Nitrotoluene degradation in Staphylococcus sp. SM3655
Subsystem of 2807625.3 (emmamglass/PATHGENN), a genome-scale metabolic model of Staphylococcus sp. SM3655. It holds 4 reactions and 2 genes.
The model file names no subsystems; reactions are grouped by the subsystem or pathway that their identifiers have in BiGG, VMH, KEGG or MetaCyc, so a group may be only a fragment of its pathway.
Gene identifiers with a prefix, such as pbj:VN24_21995, appear to be sequence matches in KEGG and can belong to other species.

1. acetyl-CoA:2,4-diamino-6-nitrotoluene N-acetyltransferase (rxn07826_c), EC 2.3.1.5
   2,4-Diamino-6-nitrotoluene + Acetyl-CoA -> 4-Acetamido-2-amino-6-nitrotoluene + CoA  (cytosol)
   Genes: pbj:VN24_21995

2. rxn07804 (rxn07804_c), EC 1.-.-.-
   Trinitrotoluene + 2 NADPH + 2 H+ <-> 4-Hydroxylamino-2,6-dinitrotoluene + H2O + 2 NADP  (cytosol)
   Genes: mmw:Mmwyl1_3894

3. rxn07807 (rxn07807_c), EC 1.-.-.-
   2 NADH + 2 H+ + Trinitrotoluene <-> H2O + 2 NAD + 4-Hydroxylamino-2,6-dinitrotoluene  (cytosol)
   Genes: mmw:Mmwyl1_3894

4. rxn07832 (rxn07832_c), EC 1.-.-.-
   2 NADH + 2 H+ + Trinitrotoluene <-> 2-Hydroxylamino-4,6-dinitrotoluene + H2O + 2 NAD  (cytosol)
   Genes: mmw:Mmwyl1_3894

Genes: pbj:VN24_21995, mmw:Mmwyl1_3894